Amino acids and related molecules in Streptococcus gallolyticus subsp gallolyticus DSM 16831
Subsystem of EMBL GEMs Streptococcus gallolyticus subsp gallolyticus DSM 16831, a genome-scale metabolic model of Streptococcus gallolyticus subsp gallolyticus DSM 16831. It holds 9 reactions and 8 genes.
The model file names no subsystems; reactions are grouped by the subsystem or pathway that their identifiers have in BiGG, VMH, KEGG or MetaCyc, so a group may be only a fragment of its pathway.

reaction | equation | compartment | EC | gene rule | PMID
Tetrahydrodipicolinate acetyltransferase | Acetyl-CoA + H2O + 2,3,4,5-Tetrahydrodipicolinate => Coenzyme A + N Acetyl L 2 amino 6 oxopimelate | cytosol | 2.3.1.-, 2.3.1.89 | dapD [WP_004233376_1] | -
Acetyl L L diaminopimelate aminotransferase | L-Glutamate + N Acetyl L 2 amino 6 oxopimelate => 2-Oxoglutarate + N6 Acetyl LL 2 6 diaminopimelate | cytosol | - | FOC63_RS04180 [WP_009853182_1] | -
N6 acetyl LL 2 6 diaminoheptanedioate amidohydrolase | H2O + N6 Acetyl LL 2 6 diaminopimelate <=> LL-2,6-Diaminoheptanedioate + Acetate | cytosol | - | WP_077497803.1 | -
Imidazole glycerol 3 phosphate synthase | L-Glutamine + 5-[(5-phospho-1-deoxyribulos-1-ylamino)methylideneamino]-1-(5-phosphoribosyl)imidazole-4-carboxamide => 5-Amino-1-(5-Phospho-D-ribosyl)imidazole-4-carboxamide + D-erythro-1-(Imidazol-4-yl)glycerol 3-phosphate + L-Glutamate + 2 H+ | cytosol | 2.4.2.-, 4.1.3.-, 4.3.2. | hisF [WP_009854558_1] | -
Ornithine transacetylase | N2-Acetyl-L-ornithine + L-Glutamate <=> N-Acetyl-L-glutamate + L Ornithine | cytosol | 2.3.1.35 | WP_012961682.1 | -
Phosphoribosyl AMP cyclohydrolase | H+ + H2O + 1-(5-Phosphoribosyl)-AMP => 1-(5-Phosphoribosyl)-5-[(5-phosphoribosylamino)methylideneamino]imidazole-4-carboxamide | cytosol | 3.5.4.19 | hisE [WP_039695478_1] | -
O succinylhomoserine lyase  methanethiol | O-Succinyl-L-homoserine + Methanethiol => H+ + L-Methionine + Succinate | cytosol | 4.2.99.9 | FOC63_RS01440 [WP_009854766_1] | -
L methionine S oxide reductase  H2O2 | Hydrogen peroxide + L-Methionine => H2O + L Methionine S oxide | cytosol | - | WP_077497473.1 | -
L methionine S oxide reductase  trdrd | Reduced thioredoxin + L Methionine S oxide => H2O + L-Methionine + Oxidized thioredoxin | cytosol | 1.8.4.13, 1.8.4.14 | WP_077497473.1 | -

Genes: WP_077497803.1, dapD, FOC63_RS04180, hisF, WP_077497473.1, WP_012961682.1, hisE, FOC63_RS01440